One subsystem of 109790.33 (emmamglass/ProbioticsAndWomensHealth), a genome-scale metabolic model of Lactobacillus jensenii: 10 reactions and 12 genes.
The model file names no subsystems; reactions are grouped by the subsystem or pathway that their identifiers have in BiGG, VMH, KEGG or MetaCyc, so a group may be only a fragment of its pathway.
Identifiers like erm:EYR00_04730 are KEGG genes, often of other species, which seem to stand in for this genome's matching genes.

- 5-Amino-6--5-phosphoribitylaminouracil + H2O → 4--1-D-Ribitylamino-5-aminouracil + Phosphate in the cytosol. 5-amino-6-(5-phosphoribitylamino)uracil phosphatase (EC 3.1.3.-, 3.1.3.104), encoded by erm:EYR00_04730 or vhl:BME96_15615 or ocn:CUC15_14390 or grc:GI584_17000 or lje:BUE77_07690 or bya:BANAU_3487.
- 3-4-dihydroxy-2-butanone4-phosphate + 4--1-D-Ribitylamino-5-aminouracil → 6-7-Dimethyl-8--1-D-ribityllumazine + 2 H2O + Phosphate + H+ in the cytosol. 5-amino-6-(D-ribitylamino)uracil butanedionetransferase (EC 2.5.1.78), encoded by lje:BUE77_00610.
- H+ + 2 6-7-Dimethyl-8--1-D-ribityllumazine → Riboflavin + 4--1-D-Ribitylamino-5-aminouracil in the cytosol. 6,7-Dimethyl-8-(1-D-ribityl)lumazine:6,7-dimethyl-8-(1-D-ribityl) (EC 2.5.1.9), encoded by lje:BUE77_00600.
- ATP + Riboflavin ⇌ ADP + FMN in the cytosol. ATP:riboflavin 5'-phosphotransferase (EC 2.7.1.26), encoded by sbr:SY1_23010 or lje:BUE77_03940.
- H2O + FMN → Riboflavin + Phosphate + H+ in the cytosol. Fmn Hydrolase (EC 3.1.3.-, 3.1.3.102, 3.1.3.2), encoded by erm:EYR00_04730 or lje:BUE77_07690.
- ATP + FMN → PPi + FAD in the cytosol. ATP:FMN adenylyltransferase (EC 2.7.7.2), encoded by sbr:SY1_23010 or lje:BUE77_03940.
- NADP + 5-Amino-6--5-phosphoribitylaminouracil ⇌ NADPH + H+ + 5-Amino-6--5-phosphoribosylaminouracil in the cytosol. 5-Amino-6-(5-Phosphoribitylamino)Uracil:Nadp+ 1'-Oxidoreductase (EC 1.1.1.193), encoded by lje:BUE77_00595.
- D-Ribulose5-phosphate → Formate + H+ + 3-4-dihydroxy-2-butanone4-phosphate in the cytosol. 3,4-Dihydroxy-2-butanone 4-phosphate synthase (EC 4.1.99.12), encoded by lje:BUE77_00605.
- 3 H2O + GTP → PPi + Formate + 3 H+ + 2,5-Diamino-6-(5'-phosphoribosylamino)-4-pyrimidineone in the cytosol. GTP 7,8-8,9-dihydrolase (diphosphate-forming) (EC 3.5.4.25), encoded by lje:BUE77_00605.
- 2,5-Diamino-6-(5'-phosphoribosylamino)-4-pyrimidineone + H2O + H+ → 5-Amino-6--5-phosphoribosylaminouracil + NH3 in the cytosol. 2,5-Diamino-6-hydroxy-4-(5-phosphoribosylamino)-pyrimidine 2-aminohydrolase (EC 3.5.4.26), encoded by lje:BUE77_00595.

Subsystem: Riboflavin metabolism